One subsystem of SRR9206389.asm1 (Gibbons-Lab/2021_microbiome_course_data), a genome-scale metabolic model of an organism or community that the file does not name: 20 reactions and 24 genes.
The model file names no subsystems; reactions are grouped by the subsystem or pathway that their identifiers have in BiGG, VMH, KEGG or MetaCyc, so a group may be only a fragment of its pathway.

- D-Erythrose 4-phosphate + H2O + Phosphoenolpyruvate => 2-Dehydro-3-deoxy-D-arabino-heptonate 7-phosphate + Phosphate in the cytosol. 3-deoxy-D-arabino-heptulosonate 7-phosphate synthetase (EC 2.5.1.54), encoded by k141_34_30. Rhea 14717, 14718; KEGG R01826; MetaNetX MNXR97218.
- 2-Dehydro-3-deoxy-D-arabino-heptonate 7-phosphate => 3-Dehydroquinate + Phosphate in the cytosol. 3-dehydroquinate synthase (EC 4.2.3.4), encoded by k141_50_89. Rhea 21968, 21969; KEGG R03083; MetaNetX MNXR97447.
- 3-Dehydroquinate => 3-Dehydroshikimate + H2O in the cytosol. 3-dehydroquinate dehydratase, irreversible (EC 4.2.1.10), encoded by k141_0_43 or k141_33_279 or k141_50_89. Rhea 21096, 21097; KEGG R03084; MetaNetX MNXR97449.
- 3-Dehydroshikimate + H+ + NADPH <=> NADP+ + Shikimate in the cytosol. Shikimate dehydrogenase (EC 1.1.1.25, 1.1.1.282), encoded by k141_50_89 or k141_58_168 or k141_61_18. Rhea 17737, 17738; KEGG R02413; MetaNetX MNXR104378.
- ATP + Shikimate => ADP + H+ + Shikimate 5-phosphate in the cytosol. Shikimate kinase (EC 2.7.1.71), encoded by k141_40_2 or k141_50_89. Rhea 13121, 13122; KEGG R02412; MetaNetX MNXR104379.
- Phosphoenolpyruvate + Shikimate 5-phosphate <=> 5-O-(1-Carboxyvinyl)-3-phosphoshikimate + Phosphate in the cytosol. 3-phosphoshikimate 1-carboxyvinyltransferase (EC 2.5.1.19), encoded by k141_50_83 or k141_50_89. Rhea 21256, 21257; KEGG R03460; MetaNetX MNXR103226.
- 5-O-(1-Carboxyvinyl)-3-phosphoshikimate => Chorismate + Phosphate in the cytosol. Chorismate synthase (EC 4.2.3.5), encoded by k141_38_93. Rhea 21020, 21021; KEGG R01714; MetaNetX MNXR96709.
- Chorismate + L-Glutamine => Anthranilate + L-Glutamate + H+ + Pyruvate in the cytosol. Anthranilate synthase (EC 4.1.3.27), encoded by k141_52_82 or k141_52_83 or (k141_52_82 and k141_52_83) or (k141_52_82 and k141_52_84). Rhea 21732, 21733; KEGG R00986; MetaNetX MNXR95843.
- Anthranilate + 5-Phospho-alpha-D-ribose 1-diphosphate => Diphosphate + N-(5-Phospho-D-ribosyl)anthranilate in the cytosol. Anthranilate phosphoribosyltransferase (EC 2.4.2.18), encoded by k141_52_82 or k141_52_83 or k141_52_84. Rhea 11768, 11769; KEGG R01073; MetaNetX MNXR95842.
- N-(5-Phospho-D-ribosyl)anthranilate => 1-(2-Carboxyphenylamino)-1-deoxy-D-ribulose 5-phosphate in the cytosol. Phosphoribosylanthranilate isomerase (irreversible) (EC 5.3.1.24), encoded by k141_52_85 or k141_52_86 or k141_67_112. Rhea 21540, 21541; KEGG R03509; MetaNetX MNXR103156.
- 1-(2-Carboxyphenylamino)-1-deoxy-D-ribulose 5-phosphate + H+ => C'-(3-Indolyl)-glycerol 3-phosphate + CO2 + H2O in the cytosol. Indole-3-glycerol-phosphate synthase (EC 4.1.1.48), encoded by k141_52_83 or k141_52_85 or k141_52_86. Rhea 23476, 23477; KEGG R03508; MetaNetX MNXR100814.
- C'-(3-Indolyl)-glycerol 3-phosphate + L-Serine => Glyceraldehyde 3-phosphate + H2O + L-Tryptophan in the cytosol. Tryptophan synthase (indoleglycerol phosphate) (EC 4.2.1.20), encoded by k141_52_81 or k141_52_87 or (k141_33_228 and k141_52_87) or (k141_52_81 and k141_52_87) or (k141_33_228 and k141_52_81 and k141_52_87). Rhea 10532, 10533; KEGG R02722; MetaNetX MNXR104343.
- C'-(3-Indolyl)-glycerol 3-phosphate => Glyceraldehyde 3-phosphate + Indole in the cytosol. Tryptophan synthase (indoleglycerol phosphate) (EC 4.1.2.8, 4.2.1.20), encoded by k141_52_81 or k141_52_87 or (k141_52_81 and k141_52_87). Rhea 14081, 14082; KEGG R02340; MetaNetX MNXR99889.
- Indole + L-Serine => H2O + L-Tryptophan in the cytosol. Tryptophan synthase (indole) (EC 4.2.1.122, 4.2.1.20), encoded by k141_33_228 or k141_52_81 or (k141_52_81 and k141_52_87). Rhea 26434, 26435; KEGG R00674; MetaNetX MNXR104946.
- 2-Oxoglutarate + L-Phenylalanine <=> L-Glutamate + Phenylpyruvate in the cytosol. Phenylalanine transaminase (EC 2.6.1.1, 2.6.1.5, 2.6.1.57, 2.6.1.9), encoded by k141_35_78 or k141_66_169 or k141_67_232 or k141_89_51. Rhea 25152, 25153; KEGG R00694; MetaNetX MNXR126234.
- 2-Oxoglutarate + L-Tyrosine <=> 3-(4-Hydroxyphenyl)pyruvate + L-Glutamate in the cytosol. Tyrosine transaminase (EC 2.6.1.1, 2.6.1.5, 2.6.1.57, 2.6.1.9), encoded by k141_35_78 or k141_66_169 or k141_67_232 or k141_89_51. Rhea 15093, 15094; KEGG R00734; MetaNetX MNXR105000.
- 3-(4-Hydroxyphenyl)pyruvate + L-Glutamate => 2-Oxoglutarate + L-Tyrosine in the cytosol. Tyrosine transaminase  irreversible (EC 2.6.1.1, 2.6.1.5, 2.6.1.57, 2.6.1.9), encoded by k141_66_169 or k141_67_232. Rhea 15093, 15094; KEGG R00734; MetaNetX MNXR105000.
- Chorismate => Prephenate in the cytosol. Chorismate mutase (EC 5.4.99.5), encoded by k141_34_28 or k141_34_30 or k141_34_31. Rhea 13897, 13898; KEGG R01715; MetaNetX MNXR96708.
- NAD+ + Prephenate => 3-(4-Hydroxyphenyl)pyruvate + CO2 + NADH in the cytosol. Prephenate dehydrogenase (EC 1.3.1.12), encoded by k141_34_31. Rhea 13869, 13870; KEGG R01728; MetaNetX MNXR103121.
- H+ + Prephenate => CO2 + H2O + Phenylpyruvate in the cytosol. Prephenate dehydratase (EC 4.2.1.51, 4.2.1.91), encoded by k141_34_28. Rhea 21648, 21649; KEGG R01373; MetaNetX MNXR126086.

Genes: k141_52_82, k141_52_83, k141_52_84, k141_34_28, k141_34_30, k141_34_31, k141_38_93, k141_50_89, k141_0_43, k141_33_279, k141_52_85, k141_52_86, k141_35_78, k141_66_169, k141_67_232, k141_89_51, k141_67_112, k141_50_83, k141_58_168, k141_61_18, k141_40_2, k141_52_81, k141_52_87, k141_33_228

Subsystem: Tyrosine, Tryptophan, and Phenylalanine Metabolism